SRR9275141.asm1 (Gibbons-Lab/2021_microbiome_course_data): Glycerophospholipid metabolism
Organism: an organism or community that the file does not name
95 reactions and 10 genes.
The model file names no subsystems; reactions are grouped by the subsystem or pathway that their identifiers have in BiGG, VMH, KEGG or MetaCyc, so a group may be only a fragment of its pathway.

1. 2-acyl-glycerophospho-ethanolamine acyltransferase (n-C14:0) (2AGPEAT140)
   2-Acyl-sn-glycero-3-phosphoethanolamine (n-C14:0) + ATP + Tetradecanoate (n-C14:0) => AMP + Phosphatidylethanolamine (ditetradecanoyl, n-C14:0) + Diphosphate  (cytosol)
   Genes: k141_5_18
   MetaNetX MNXR94758

2. 2-acyl-glycerophospho-ethanolamine acyltransferase (n-C16:0) (2AGPEAT160), EC 2.3.1.40
   2-Acyl-sn-glycero-3-phosphoethanolamine (n-C16:0) + ATP + Hexadecanoate (n-C16:0) => AMP + Phosphatidylethanolamine (dihexadecanoyl, n-C16:0) + Diphosphate  (cytosol)
   Genes: k141_5_18
   MetaNetX MNXR94760

3. 2-acyl-glycerophospho-ethanolamine acyltransferase (n-C18:0) (2AGPEAT180), EC 2.3.1.40
   2-Acyl-sn-glycero-3-phosphoethanolamine (n-C18:0) + ATP + Octadecanoate (n-C18:0) => AMP + Phosphatidylethanolamine (dioctadecanoyl, n-C18:0) + Diphosphate  (cytosol)
   Genes: k141_5_18
   MetaNetX MNXR94762

4. 2-acyl-glycerophospho-ethanolamine acyltransferase (n-C18:1) (2AGPEAT181)
   2-Acyl-sn-glycero-3-phosphoethanolamine (n-C18:1) + ATP + Octadecenoate (n-C18:1) => AMP + Phosphatidylethanolamine (dioctadec-11-enoyl, n-C18:1) + Diphosphate  (cytosol)
   Genes: k141_5_18
   MetaNetX MNXR94763

5. 2-acyl-glycerophospho-glycerol acyltransferase (n-C14:0) (2AGPGAT140)
   2-Acyl-sn-glycero-3-phosphoglycerol (n-C14:0) + ATP + Tetradecanoate (n-C14:0) => AMP + Phosphatidylglycerol (ditetradecanoyl, n-C14:0) + Diphosphate  (cytosol)
   Genes: k141_5_18
   MetaNetX MNXR94772

6. 2-acyl-glycerophospho-glycerol acyltransferase (n-C16:0) (2AGPGAT160)
   2-Acyl-sn-glycero-3-phosphoglycerol (n-C16:0) + ATP + Hexadecanoate (n-C16:0) => AMP + Phosphatidylglycerol (dihexadecanoyl, n-C16:0) + Diphosphate  (cytosol)
   Genes: k141_5_18
   MetaNetX MNXR94774

7. Cardiolipin synthase (n-C16:0) (CLPNS160)
   2 Phosphatidylglycerol (dihexadecanoyl, n-C16:0) <=> Cardiolipin (tetrahexadecanoyl, n-C16:0) + Glycerol  (cytosol)
   MetaNetX MNXR96784

8. CLS
   CDP-1,2-dihexadecanoylglycerol + Phosphatidylglycerol (dihexadecanoyl, n-C16:0) <=> Cardiolipin (tetrahexadecanoyl, n-C16:0) + CMP + H+  (cytosol)

9. 2-acyl-glycerophospho-glycerol acyltransferase (n-C18:0) (2AGPGAT180)
   2-Acyl-sn-glycero-3-phosphoglycerol (n-C18:0) + ATP + Octadecanoate (n-C18:0) => AMP + Phosphatidylglycerol (dioctadecanoyl, n-C18:0) + Diphosphate  (cytosol)
   Genes: k141_5_18
   MetaNetX MNXR94776

10. 2-acyl-glycerophospho-glycerol acyltransferase (n-C18:1) (2AGPGAT181)
   2-Acyl-sn-glycero-3-phosphoglycerol (n-C18:1) + ATP + Octadecenoate (n-C18:1) => AMP + Phosphatidylglycerol (dioctadec-11-enoyl, n-C18:1) + Diphosphate  (cytosol)
   Genes: k141_5_18
   MetaNetX MNXR94777

11. Acyl-(acyl carrier protein):phosphate acyltransferase (C12:0) (ACPPAT120)
   Dodecanoyl-ACP (n-C12:0ACP) + H+ + Phosphate => Acyl carrier protein + Dodecanoly-phosphate (n-C12:0)  (cytosol)
   MetaNetX MNXR95395

12. Acylphosphatase (C12:0) (APH120)
   Dodecanoly-phosphate (n-C12:0) + H2O => Dodecanoate (n-C12:0) + 2 H+ + Phosphate  (cytosol)
   Genes: k141_7_3
   MetaNetX MNXR95876

13. 2-acyl-glycerophospho-ethanolamine acyltransferase (n-C12:0) (2AGPEAT120)
   2-Acyl-sn-glycero-3-phosphoethanolamine (n-C12:0) + ATP + Dodecanoate (n-C12:0) => AMP + Phosphatidylethanolamine (didodecanoyl, n-C12:0) + Diphosphate  (cytosol)
   Genes: k141_5_18
   MetaNetX MNXR94757

14. 2-acyl-glycerophospho-glycerol acyltransferase (n-C12:0) (2AGPGAT120)
   2-Acyl-sn-glycero-3-phosphoglycerol (n-C12:0) + ATP + Dodecanoate (n-C12:0) => AMP + Phosphatidylglycerol (didodecanoyl, n-C12:0) + Diphosphate  (cytosol)
   Genes: k141_5_18
   MetaNetX MNXR94771

15. Acyl-(acyl carrier protein):phosphate acyltransferase (C14:1) (ACPPAT141)
   H+ + Phosphate + Cis-tetradec-7-enoyl-[acyl-carrier protein] (n-C14:1) => Acyl carrier protein + Tetradecanoyl-phosphate (n-C14:1)  (cytosol)
   MetaNetX MNXR95397

16. Acylphosphatase (C14:1) (APH141)
   H2O + Tetradecanoyl-phosphate (n-C14:1) => 2 H+ + Phosphate + Tetradecenoate (n-C14:1)  (cytosol)
   Genes: k141_7_3
   MetaNetX MNXR95878

17. 2-acyl-glycerophospho-ethanolamine acyltransferase (n-C14:1) (2AGPEAT141)
   2-Acyl-sn-glycero-3-phosphoethanolamine (n-C14:1) + ATP + Tetradecenoate (n-C14:1) => AMP + Phosphatidylethanolamine (ditetradec-7-enoyl, n-C14:1) + Diphosphate  (cytosol)
   Genes: k141_5_18
   MetaNetX MNXR94759

18. 2-acyl-glycerophospho-glycerol acyltransferase (n-C14:1) (2AGPGAT141)
   2-Acyl-sn-glycero-3-phosphoglycerol (n-C14:1) + ATP + Tetradecenoate (n-C14:1) => AMP + Phosphatidylglycerol (ditetradec-7-enoyl, n-C14:1) + Diphosphate  (cytosol)
   Genes: k141_5_18
   MetaNetX MNXR94773

19. Acyl-(acyl carrier protein):phosphate acyltransferase (C16:1) (ACPPAT161)
   H+ + Cis-hexadec-9-enoyl-[acyl-carrier protein] (n-C16:1) + Phosphate => Acyl carrier protein + Hexadecanoyl-phosphate (n-C16:1)  (cytosol)
   MetaNetX MNXR95399

20. Acylphosphatase (C16:1) (APH161)
   H2O + Hexadecanoyl-phosphate (n-C16:1) => 2 H+ + Hexadecenoate (n-C16:1) + Phosphate  (cytosol)
   Genes: k141_7_3
   MetaNetX MNXR95880

21. 2-acyl-glycerophospho-ethanolamine acyltransferase (n-C16:1) (2AGPEAT161)
   2-Acyl-sn-glycero-3-phosphoethanolamine (n-C16:1) + ATP + Hexadecenoate (n-C16:1) => AMP + Phosphatidylethanolamine (dihexadec-9enoyl, n-C16:1) + Diphosphate  (cytosol)
   Genes: k141_5_18
   MetaNetX MNXR94761

22. 2-acyl-glycerophospho-glycerol acyltransferase (n-C16:1) (2AGPGAT161)
   2-Acyl-sn-glycero-3-phosphoglycerol (n-C16:1) + ATP + Hexadecenoate (n-C16:1) => AMP + Phosphatidylglycerol (dihexadec-9-enoyl, n-C16:1) + Diphosphate  (cytosol)
   Genes: k141_5_18
   MetaNetX MNXR94775

23. Aldose reductase (acetol) (ALR4x)
   Acetol cytosol + H+ + NADH => (R)-Propane-1,2-diol + NAD+  (cytosol)
   Genes: k141_32_20
   MetaNetX MNXR95790

24. Diacylglycerol kinase (n-C14:0) (DAGK140)
   1,2-Diacyl-sn-glycerol (ditetradecanoyl, n-C14:0) + ATP => ADP + H+ + 1,2-ditetradecanoyl-sn-glycerol 3-phosphate  (cytosol)
   MetaNetX MNXR97092

25. CDP-diacylglycerol synthetase (n-C14:0) (DASYN140), EC 2.7.7.41
   CTP + H+ + 1,2-ditetradecanoyl-sn-glycerol 3-phosphate => CDP-1,2-ditetradecanoylglycerol + Diphosphate  (cytosol)
   Genes: k141_8_63
   MetaNetX MNXR97155

26. Phosphatidylglycerol synthase (n-C14:0) (PGSA140)
   CDP-1,2-ditetradecanoylglycerol + Glycerol 3-phosphate => CMP + H+ + Phosphatidylglycerophosphate (ditetradecanoyl, n-C14:0)  (cytosol)
   Genes: k141_26_38 or k141_42_207
   MetaNetX MNXR102590

27. Diacylglycerol kinase (n-C14:1) (DAGK141)
   1,2-Diacyl-sn-glycerol (ditetradec-7-enoyl, n-C14:1) + ATP => ADP + H+ + 1,2-ditetradec-7-enoyl-sn-glycerol 3-phosphate  (cytosol)
   MetaNetX MNXR97093

28. CDP-diacylglycerol synthetase (n-C14:1) (DASYN141), EC 2.7.7.41
   CTP + H+ + 1,2-ditetradec-7-enoyl-sn-glycerol 3-phosphate => CDP-1,2-ditetradec-7-enoylglycerol + Diphosphate  (cytosol)
   Genes: k141_8_63
   MetaNetX MNXR97156

29. Phosphatidylglycerol synthase (n-C14:1) (PGSA141)
   CDP-1,2-ditetradec-7-enoylglycerol + Glycerol 3-phosphate => CMP + H+ + Phosphatidylglycerophosphate (ditetradec-7-enoyl, n-C14:1)  (cytosol)
   Genes: k141_26_38 or k141_42_207
   MetaNetX MNXR102591

30. Diacylglycerol kinase (n-C16:0) (DAGK160), EC 2.7.1.107
   1,2-Diacyl-sn-glycerol (dihexadecanoyl, n-C16:0) + ATP => ADP + H+ + 1,2-dihexadecanoyl-sn-glycerol 3-phosphate  (cytosol)
   Genes: k141_60_31
   MetaNetX MNXR97094

31. CDP-diacylglycerol synthetase (n-C16:0) (DASYN160), EC 2.7.7.41
   CTP + H+ + 1,2-dihexadecanoyl-sn-glycerol 3-phosphate => CDP-1,2-dihexadecanoylglycerol + Diphosphate  (cytosol)
   Genes: k141_8_63
   MetaNetX MNXR97157

32. CDPPT160
   CDP-1,2-dihexadecanoylglycerol + Myo-Inositol => CMP + H+ + Phosphatidyl 1D myo inositol  (cytosol)
   MetaNetX MNXR96560

33. Phosphatidylglycerol synthase (n-C16:0) (PGSA160), EC 2.7.8.5
   CDP-1,2-dihexadecanoylglycerol + Glycerol 3-phosphate => CMP + H+ + Phosphatidylglycerophosphate (dihexadecanoyl, n-C16:0)  (cytosol)
   Genes: k141_26_38 or k141_42_207
   MetaNetX MNXR102592

34. Diacylglycerol kinase (n-C16:1) (DAGK161)
   1,2-Diacyl-sn-glycerol (dihexadec-9-enoyl, n-C16:1) + ATP => ADP + H+ + 1,2-dihexadec-9-enoyl-sn-glycerol 3-phosphate  (cytosol)
   MetaNetX MNXR97097

35. CDP-diacylglycerol synthetase (n-C16:1) (DASYN161), EC 2.7.7.41
   CTP + H+ + 1,2-dihexadec-9-enoyl-sn-glycerol 3-phosphate => CDP-1,2-dihexadec-9-enoylglycerol + Diphosphate  (cytosol)
   Genes: k141_8_63
   MetaNetX MNXR97159

36. Phosphatidylglycerol synthase (n-C16:1) (PGSA161), EC 2.7.8.5
   CDP-1,2-dihexadec-9-enoylglycerol + Glycerol 3-phosphate => CMP + H+ + Phosphatidylglycerophosphate (dihexadec-9-enoyl, n-C16:1)  (cytosol)
   Genes: k141_26_38 or k141_42_207
   MetaNetX MNXR102594

37. Diacylglycerol kinase (n-C18:0) (DAGK180)
   1,2-Diacyl-sn-glycerol (dioctadecanoyl, n-C18:0) + ATP => ADP + H+ + 1,2-dioctadecanoyl-sn-glycerol 3-phosphate  (cytosol)
   MetaNetX MNXR97098

38. CDP-diacylglycerol synthetase (n-C18:0) (DASYN180), EC 2.7.7.41
   CTP + H+ + 1,2-dioctadecanoyl-sn-glycerol 3-phosphate => CDP-1,2-dioctadecanoylglycerol + Diphosphate  (cytosol)
   Genes: k141_8_63
   MetaNetX MNXR97160

39. Phosphatidylglycerol synthase (n-C18:0) (PGSA180), EC 2.7.8.5
   CDP-1,2-dioctadecanoylglycerol + Glycerol 3-phosphate => CMP + H+ + Phosphatidylglycerophosphate (dioctadecanoyl, n-C18:0)  (cytosol)
   Genes: k141_26_38 or k141_42_207
   MetaNetX MNXR102595

40. Diacylglycerol kinase (n-C18:1) (DAGK181)
   1,2-Diacyl-sn-glycerol (dioctadec-11-enoyl, n-C18:1) + ATP => ADP + H+ + 1,2-dioctadec-11-enoyl-sn-glycerol 3-phosphate  (cytosol)
   MetaNetX MNXR97100

41. CDP-diacylglycerol synthetase (n-C18:1) (DASYN181), EC 2.7.7.41
   CTP + H+ + 1,2-dioctadec-11-enoyl-sn-glycerol 3-phosphate => CDP-1,2-dioctadec-11-enoylglycerol + Diphosphate  (cytosol)
   Genes: k141_8_63
   MetaNetX MNXR97161

42. Phosphatidylglycerol synthase (n-C18:1) (PGSA181), EC 2.7.8.5
   CDP-1,2-dioctadec-11-enoylglycerol + Glycerol 3-phosphate => CMP + H+ + Phosphatidylglycerophosphate (dioctadec-11-enoyl, n-C18:1)  (cytosol)
   Genes: k141_26_38 or k141_42_207
   MetaNetX MNXR102596

43. Glycerol 3 phosphate dehydrogenase  NAD (G3PD1ir), EC 1.1.1.8, 1.1.1.94
   Dihydroxyacetone phosphate + H+ + NADH <=> Glycerol 3-phosphate + NAD+  (cytosol)
   Genes: k141_45_95
   Rhea 11092, 11093; KEGG R00842; MetaNetX MNXR99876

44. Glycerol-3-phosphate acyltransferase (C12:0) (G3PAT120), EC 2.3.1.15
   Dodecanoyl-ACP (n-C12:0ACP) + Glycerol 3-phosphate => 1-dodecanoyl-sn-glycerol 3-phosphate + Acyl carrier protein  (cytosol)
   MetaNetX MNXR99854

45. 1-tetradecanoyl-sn-glycerol 3-phosphate O-acyltransferase (n-C12:0) (AGPAT120), EC 2.3.1.51
   1-dodecanoyl-sn-glycerol 3-phosphate + Dodecanoyl-ACP (n-C12:0ACP) => Acyl carrier protein + 1,2-didodecanoyl-sn-glycerol 3-phosphate  (cytosol)
   Genes: k141_43_29
   MetaNetX MNXR95558

46. CDP-diacylglycerol synthetase (n-C12:0) (DASYN120), EC 2.7.7.41
   CTP + H+ + 1,2-didodecanoyl-sn-glycerol 3-phosphate => CDP-1,2-didodecanoylglycerol + Diphosphate  (cytosol)
   Genes: k141_8_63
   MetaNetX MNXR97154

47. Phosphatidylglycerol synthase (n-C12:0) (PGSA120), EC 2.7.8.5
   CDP-1,2-didodecanoylglycerol + Glycerol 3-phosphate => CMP + H+ + Phosphatidylglycerophosphate (didodecanoyl, n-C12:0)  (cytosol)
   Genes: k141_26_38 or k141_42_207
   MetaNetX MNXR102589

48. Glycerol-3-phosphate acyltransferase (C14:1) (G3PAT141), EC 2.3.1.15
   Glycerol 3-phosphate + Cis-tetradec-7-enoyl-[acyl-carrier protein] (n-C14:1) => 1-tetradec-7-enoyl-sn-glycerol 3-phosphate + Acyl carrier protein  (cytosol)
   MetaNetX MNXR99856

49. 1-tetradec-7-enoyl-sn-glycerol 3-phosphate O-acyltransferase (n-C14:1) (AGPAT141), EC 2.3.1.51
   1-tetradec-7-enoyl-sn-glycerol 3-phosphate + Cis-tetradec-7-enoyl-[acyl-carrier protein] (n-C14:1) => Acyl carrier protein + 1,2-ditetradec-7-enoyl-sn-glycerol 3-phosphate  (cytosol)
   Genes: k141_43_29
   MetaNetX MNXR95560

50. Glycerol-3-phosphate acyltransferase (C16:1) (G3PAT161), EC 2.3.1.15
   Glycerol 3-phosphate + Cis-hexadec-9-enoyl-[acyl-carrier protein] (n-C16:1) => 1-hexadec-9-enoyl-sn-glycerol 3-phosphate + Acyl carrier protein  (cytosol)
   MetaNetX MNXR99859

51. 1-hexadec-7-enoyl-sn-glycerol 3-phosphate O-acyltransferase (n-C16:1) (AGPAT161), EC 2.3.1.51
   1-hexadec-9-enoyl-sn-glycerol 3-phosphate + Cis-hexadec-9-enoyl-[acyl-carrier protein] (n-C16:1) => Acyl carrier protein + 1,2-dihexadec-9-enoyl-sn-glycerol 3-phosphate  (cytosol)
   Genes: k141_43_29
   MetaNetX MNXR95564

52. Glycerophosphodiester phosphodiesterase (Glycerophosphocholine) (GPDDA1), EC 3.1.4.2, 3.1.4.46
   Sn-Glycero-3-phosphocholine + H2O => Choline + Glycerol 3-phosphate + H+  (cytosol)
   Genes: k141_4_39
   Rhea 16061, 16062; KEGG R01030; MetaNetX MNXR100410

53. Glycerophosphodiester phosphodiesterase (Glycerophosphoethanolamine) (GPDDA2), EC 3.1.4.2, 3.1.4.46
   Sn-Glycero-3-phosphoethanolamine + H2O => Ethanolamine + Glycerol 3-phosphate + H+  (cytosol)
   Genes: k141_4_39
   Rhea 29319, 29320; KEGG R01470; MetaNetX MNXR100411

54. Glycerophosphodiester phosphodiesterase (Glycerophosphoserine) (GPDDA3), EC 3.1.4.46
   Glycerophosphoserine + H2O => Glycerol 3-phosphate + H+ + L-Serine  (cytosol)
   Genes: k141_4_39
   Rhea 29875, 29876; MetaNetX MNXR100412

55. Glycerophosphodiester phosphodiesterase (Glycerophosphoinositol) (GPDDA5), EC 3.1.4.44
   Sn-Glycero-3-phospho-1-inositol + H2O => Glycerol 3-phosphate + H+ + Myo-Inositol  (cytosol)
   Genes: k141_4_39
   Rhea 16501, 16502; KEGG R01193; MetaNetX MNXR100414

56. Lysophospholipase L2 (2-acylglycerophosphoglycerol, n-C14:1) (LPLIPAL2G141)
   2-Acyl-sn-glycero-3-phosphoglycerol (n-C14:1) + H2O => Glycerophosphoglycerol + H+ + Tetradecenoate (n-C14:1)  (cytosol)
   MetaNetX MNXR101192

57. Glycerophosphodiester phosphodiesterase (Glycerophosphoglycerol) (GPDDA4), EC 3.1.4.46
   Glycerophosphoglycerol + H2O => Glycerol 3-phosphate + Glycerol + H+  (cytosol)
   Genes: k141_4_39
   MetaNetX MNXR100413

58. Lysophospholipase L2 (2-acylglycerophosphoglycerol, n-C16:1) (LPLIPAL2G161)
   2-Acyl-sn-glycero-3-phosphoglycerol (n-C16:1) + H2O => Glycerophosphoglycerol + H+ + Hexadecenoate (n-C16:1)  (cytosol)
   MetaNetX MNXR101194

59. Phosphatidate phosphatase (periplasmic, n-C14:1) (PAPA141pp)
   H2O + 1,2-ditetradec-7-enoyl-sn-glycerol 3-phosphate => 1,2-Diacyl-sn-glycerol (ditetradec-7-enoyl, n-C14:1) + Phosphate  (periplasm)
   MetaNetX MNXR102349

60. Phosphatidate phosphatase (periplasmic, n-C16:0) (PAPA160pp), EC 3.1.3.4
   H2O + 1,2-dihexadecanoyl-sn-glycerol 3-phosphate => 1,2-Diacyl-sn-glycerol (dihexadecanoyl, n-C16:0) + Phosphate  (periplasm)
   MetaNetX MNXR102350

61. Phosphatidate phosphatase (periplasmic, n-C16:1) (PAPA161pp)
   H2O + 1,2-dihexadec-9-enoyl-sn-glycerol 3-phosphate => 1,2-Diacyl-sn-glycerol (dihexadec-9-enoyl, n-C16:1) + Phosphate  (periplasm)
   MetaNetX MNXR102353

62. Phosphatidylglycerol phosphate phosphatase (periplasm, n-C14:0) (PGPP120pp), EC 3.1.3.27
   H2O + Phosphatidylglycerophosphate (didodecanoyl, n-C12:0) => Phosphatidylglycerol (didodecanoyl, n-C12:0) + Phosphate  (periplasm)
   MetaNetX MNXR102560

63. Phospholipase A1 (phosphatidylglycerol, n-C12:0) (periplasm) (PLIPA1G120pp)
   H2O + Phosphatidylglycerol (didodecanoyl, n-C12:0) => 2-Acyl-sn-glycero-3-phosphoglycerol (n-C12:0) + Dodecanoate (n-C12:0) + H+  (periplasm)
   MetaNetX MNXR102981

64. Phospholipase A2 (phosphatidylglycerol, n-C12:0) (periplasm) (PLIPA2G120pp)
   H2O + Phosphatidylglycerol (didodecanoyl, n-C12:0) => 1-Acyl-sn-glycero-3-phosphoglycerol (n-C12:0) + Dodecanoate (n-C12:0) + H+  (periplasm)
   MetaNetX MNXR103003

65. Lysophospholipase L1 (2-acylglycerophosphoglycerol, n-C12:0) (periplasm) (LPLIPAL1G120pp)
   1-Acyl-sn-glycero-3-phosphoglycerol (n-C12:0) + H2O => Dodecanoate (n-C12:0) + Glycerophosphoglycerol + H+  (periplasm)
   MetaNetX MNXR101155

66. Phosphatidylglycerol phosphate phosphatase (periplasm, n-C14:0) (PGPP140pp)
   H2O + Phosphatidylglycerophosphate (ditetradecanoyl, n-C14:0) => Phosphatidylglycerol (ditetradecanoyl, n-C14:0) + Phosphate  (periplasm)
   MetaNetX MNXR102561

67. Cardiolipin synthase (periplasmic, n-C14:0) (CLPNS140pp)
   2 Phosphatidylglycerol (ditetradecanoyl, n-C14:0) <=> Cardiolipin (tetratetradecanoyl, n-C14:0) + Glycerol  (periplasm)
   MetaNetX MNXR96782

68. Cardiolipin hydrolase (periplasm, n-C14:0) (CLPNH140pp)
   Cardiolipin (tetratetradecanoyl, n-C14:0) + H2O => H+ + 1,2-ditetradecanoyl-sn-glycerol 3-phosphate + Phosphatidylglycerol (ditetradecanoyl, n-C14:0)  (periplasm)
   MetaNetX MNXR96775

69. Phosphatidate phosphatase (periplasmic, n-C14:0) (PAPA140pp)
   H2O + 1,2-ditetradecanoyl-sn-glycerol 3-phosphate => 1,2-Diacyl-sn-glycerol (ditetradecanoyl, n-C14:0) + Phosphate  (periplasm)
   MetaNetX MNXR102348

70. Phospholipase A1 (phosphatidylglycerol, n-C14:0) (periplasm) (PLIPA1G140pp)
   H2O + Phosphatidylglycerol (ditetradecanoyl, n-C14:0) => 2-Acyl-sn-glycero-3-phosphoglycerol (n-C14:0) + H+ + Tetradecanoate (n-C14:0)  (periplasm)
   MetaNetX MNXR102982

71. Cardiolipin synthase (periplasmic, n-C18:0) (CLPNS180pp)
   2 Phosphatidylglycerol (dioctadecanoyl, n-C18:0) <=> Cardiolipin (tetraoctadecanoyl, n-C18:0) + Glycerol  (periplasm)
   MetaNetX MNXR96787

72. Cardiolipin hydrolase (periplasm, n-C18:0) (CLPNH180pp)
   Cardiolipin (tetraoctadecanoyl, n-C18:0) + H2O => H+ + 1,2-dioctadecanoyl-sn-glycerol 3-phosphate + Phosphatidylglycerol (dioctadecanoyl, n-C18:0)  (periplasm)
   MetaNetX MNXR96779

73. Phosphatidate phosphatase (periplasmic, n-C18:0) (PAPA180pp)
   H2O + 1,2-dioctadecanoyl-sn-glycerol 3-phosphate => 1,2-Diacyl-sn-glycerol (dioctadecanoyl, n-C18:0) + Phosphate  (periplasm)
   MetaNetX MNXR102354

74. Phospholipase A1 (phosphatidylglycerol, n-C18:0) (periplasm) (PLIPA1G180pp)
   H2O + Phosphatidylglycerol (dioctadecanoyl, n-C18:0) => 2-Acyl-sn-glycero-3-phosphoglycerol (n-C18:0) + H+ + Octadecanoate (n-C18:0)  (periplasm)
   MetaNetX MNXR102986

75. Cardiolipin synthase (periplasmic, n-C18:1) (CLPNS181pp)
   2 Phosphatidylglycerol (dioctadec-11-enoyl, n-C18:1) <=> Cardiolipin (tetraoctadec-11-enoyl, n-C18:1) + Glycerol  (periplasm)
   MetaNetX MNXR96788

76. Cardiolipin hydrolase (periplasm, n-C18:1) (CLPNH181pp)
   Cardiolipin (tetraoctadec-11-enoyl, n-C18:1) + H2O => H+ + 1,2-dioctadec-11-enoyl-sn-glycerol 3-phosphate + Phosphatidylglycerol (dioctadec-11-enoyl, n-C18:1)  (periplasm)
   MetaNetX MNXR96780

77. Phosphatidate phosphatase (periplasmic, n-C18:1) (PAPA181pp)
   H2O + 1,2-dioctadec-11-enoyl-sn-glycerol 3-phosphate => 1,2-Diacyl-sn-glycerol (dioctadec-11-enoyl, n-C18:1) + Phosphate  (periplasm)
   MetaNetX MNXR102356

78. Phospholipase A1 (phosphatidylglycerol, n-C18:1) (periplasm) (PLIPA1G181pp)
   H2O + Phosphatidylglycerol (dioctadec-11-enoyl, n-C18:1) => 2-Acyl-sn-glycero-3-phosphoglycerol (n-C18:1) + H+ + Octadecenoate (n-C18:1)  (periplasm)
   MetaNetX MNXR102987

79. Phosphatidylglycerol phosphate phosphatase (periplasm, n-C14:1) (PGPP141pp)
   H2O + Phosphatidylglycerophosphate (ditetradec-7-enoyl, n-C14:1) => Phosphatidylglycerol (ditetradec-7-enoyl, n-C14:1) + Phosphate  (periplasm)
   MetaNetX MNXR102562

80. Phospholipase A1 (phosphatidylglycerol, n-C14:1) (periplasm) (PLIPA1G141pp)
   H2O + Phosphatidylglycerol (ditetradec-7-enoyl, n-C14:1) => 2-Acyl-sn-glycero-3-phosphoglycerol (n-C14:1) + H+ + Tetradecenoate (n-C14:1)  (periplasm)
   MetaNetX MNXR102983

81. Phosphatidylglycerol phosphate phosphatase (periplasm, n-C16:0) (PGPP160pp), EC 3.1.3.27
   H2O + Phosphatidylglycerophosphate (dihexadecanoyl, n-C16:0) => Phosphatidylglycerol (dihexadecanoyl, n-C16:0) + Phosphate  (periplasm)
   MetaNetX MNXR102563

82. Phospholipase A1 (phosphatidylglycerol, n-C16:0) (periplasm) (PLIPA1G160pp)
   H2O + Phosphatidylglycerol (dihexadecanoyl, n-C16:0) => 2-Acyl-sn-glycero-3-phosphoglycerol (n-C16:0) + H+ + Hexadecanoate (n-C16:0)  (periplasm)
   MetaNetX MNXR102984

83. Phosphatidylglycerol phosphate phosphatase (periplasm, n-C16:1) (PGPP161pp), EC 3.1.3.27
   H2O + Phosphatidylglycerophosphate (dihexadec-9-enoyl, n-C16:1) => Phosphatidylglycerol (dihexadec-9-enoyl, n-C16:1) + Phosphate  (periplasm)
   MetaNetX MNXR102565

84. Phospholipase A1 (phosphatidylglycerol, n-C16:1) (periplasm) (PLIPA1G161pp)
   H2O + Phosphatidylglycerol (dihexadec-9-enoyl, n-C16:1) => 2-Acyl-sn-glycero-3-phosphoglycerol (n-C16:1) + H+ + Hexadecenoate (n-C16:1)  (periplasm)
   MetaNetX MNXR102985

85. Phosphatidylglycerol phosphate phosphatase (periplasm, n-C18:0) (PGPP180pp), EC 3.1.3.27
   H2O + Phosphatidylglycerophosphate (dioctadecanoyl, n-C18:0) => Phosphatidylglycerol (dioctadecanoyl, n-C18:0) + Phosphate  (periplasm)
   MetaNetX MNXR102566

86. Phosphatidylglycerol phosphate phosphatase (periplasm, n-C18:1) (PGPP181pp), EC 3.1.3.27
   H2O + Phosphatidylglycerophosphate (dioctadec-11-enoyl, n-C18:1) => Phosphatidylglycerol (dioctadec-11-enoyl, n-C18:1) + Phosphate  (periplasm)
   MetaNetX MNXR102567

87. Phospholipase A1 (phosphatidylethanolamine, n-C12:0) (periplasm) (PLIPA1E120pp)
   H2O + Phosphatidylethanolamine (didodecanoyl, n-C12:0) => 2-Acyl-sn-glycero-3-phosphoethanolamine (n-C12:0) + Dodecanoate (n-C12:0) + H+  (periplasm)
   MetaNetX MNXR102974

88. Phospholipase A1 (phosphatidylethanolamine, n-C14:0) (periplasm) (PLIPA1E140pp)
   H2O + Phosphatidylethanolamine (ditetradecanoyl, n-C14:0) => 2-Acyl-sn-glycero-3-phosphoethanolamine (n-C14:0) + H+ + Tetradecanoate (n-C14:0)  (periplasm)
   MetaNetX MNXR102975

89. Phospholipase A1 (phosphatidylethanolamine, n-C14:1) (periplasm) (PLIPA1E141pp)
   H2O + Phosphatidylethanolamine (ditetradec-7-enoyl, n-C14:1) => 2-Acyl-sn-glycero-3-phosphoethanolamine (n-C14:1) + H+ + Tetradecenoate (n-C14:1)  (periplasm)
   MetaNetX MNXR102976

90. Phospholipase A1 (phosphatidylethanolamine, n-C16:0) (periplasm) (PLIPA1E160pp), EC 3.1.1.32
   H2O + Phosphatidylethanolamine (dihexadecanoyl, n-C16:0) => 2-Acyl-sn-glycero-3-phosphoethanolamine (n-C16:0) + H+ + Hexadecanoate (n-C16:0)  (periplasm)
   MetaNetX MNXR102977

91. Phospholipase A1 (phosphatidylethanolamine, n-C16:1) (periplasm) (PLIPA1E161pp)
   H2O + Phosphatidylethanolamine (dihexadec-9enoyl, n-C16:1) => 2-Acyl-sn-glycero-3-phosphoethanolamine (n-C16:1) + H+ + Hexadecenoate (n-C16:1)  (periplasm)
   MetaNetX MNXR102978

92. Phospholipase A1 (phosphatidylethanolamine, n-C18:0) (periplasm) (PLIPA1E180pp), EC 3.1.1.32
   H2O + Phosphatidylethanolamine (dioctadecanoyl, n-C18:0) => 2-Acyl-sn-glycero-3-phosphoethanolamine (n-C18:0) + H+ + Octadecanoate (n-C18:0)  (periplasm)
   MetaNetX MNXR102979

93. Phospholipase A1 (phosphatidylethanolamine, n-C18:1) (periplasm) (PLIPA1E181pp)
   H2O + Phosphatidylethanolamine (dioctadec-11-enoyl, n-C18:1) => 2-Acyl-sn-glycero-3-phosphoethanolamine (n-C18:1) + H+ + Octadecenoate (n-C18:1)  (periplasm)
   MetaNetX MNXR102980

94. Phospholipase A2 (phosphatidate, n-C12:0) (periplasm) (PLIPA2A120pp), EC 3.1.1.4
   H2O + 1,2-didodecanoyl-sn-glycerol 3-phosphate => 1-dodecanoyl-sn-glycerol 3-phosphate + Dodecanoate (n-C12:0) + H+  (periplasm)
   MetaNetX MNXR102989

95. Lysophospholipase L1 (2-acylglycerophosphotidate, n-C12:0) (periplasm) (LPLIPAL1A120pp), EC 3.1.1.5
   1-dodecanoyl-sn-glycerol 3-phosphate + H2O => Dodecanoate (n-C12:0) + Glycerol 3-phosphate + H+  (periplasm)
   MetaNetX MNXR101141